# Fatty acid metabolism - Desulfobacter hydrogenophilus
KEGG pathway dhg01212
Organism: Desulfobacter hydrogenophilus (Prokaryotes > Bacteria > Thermodesulfobacteriota > Desulfobacter)
Genes are placed on KEGG's reference pathway by orthology. The organism may not use every step.
Only part of this genome's gene assignments is listed here.
Class: Pathway map

beta-Oxidation (module M00087, partly present)
1) Palmitoyl-CoA => trans-Hexadec-2-enoyl-CoA. Palmitoyl-CoA + FAD <=> trans-Hexadec-2-enoyl-CoA + FADH2 (R01279, EC 1.3.8.7). Catalysed by acyl-CoA dehydrogenase: EYB58_07025.
2) trans-Hexadec-2-enoyl-CoA <=> (S)-3-Hydroxyhexadecanoyl-CoA. Reaction R04738.
3) (S)-3-Hydroxyhexadecanoyl-CoA <=> 3-Oxopalmitoyl-CoA. (S)-3-Hydroxyhexadecanoyl-CoA + NAD+ <=> 3-Oxopalmitoyl-CoA + NADH + H+ (R04737, EC 1.1.1.35). Catalysed by 3-hydroxyacyl-CoA dehydrogenase: EYB58_05640.
4) 3-Oxopalmitoyl-CoA <=> Tetradecanoyl-CoA + Acetyl-CoA. Tetradecanoyl-CoA + Acetyl-CoA <=> CoA + 3-Oxopalmitoyl-CoA (R03991, EC 2.3.1.16). Catalysed by acetyl-CoA acyltransferase: EYB58_05645.
5) Tetradecanoyl-CoA => trans-Tetradec-2-enoyl-CoA. Tetradecanoyl-CoA + FAD <=> trans-Tetradec-2-enoyl-CoA + FADH2 (R03990, EC 1.3.8.7). Catalysed by acyl-CoA dehydrogenase: EYB58_07025.
6) trans-Tetradec-2-enoyl-CoA <=> (S)-3-Hydroxytetradecanoyl-CoA. Reaction R04740.
7) (S)-3-Hydroxytetradecanoyl-CoA <=> 3-Oxotetradecanoyl-CoA. (S)-3-Hydroxytetradecanoyl-CoA + NAD+ <=> 3-Oxotetradecanoyl-CoA + NADH (R04739, EC 1.1.1.35). Catalysed by 3-hydroxyacyl-CoA dehydrogenase: EYB58_05640.
8) 3-Oxotetradecanoyl-CoA <=> Lauroyl-CoA + Acetyl-CoA. Lauroyl-CoA + Acetyl-CoA <=> CoA + 3-Oxotetradecanoyl-CoA (R03858, EC 2.3.1.16). Catalysed by acetyl-CoA acyltransferase: EYB58_05645.
9) Lauroyl-CoA => 2-trans-Dodecenoyl-CoA. Lauroyl-CoA + FAD <=> 2-trans-Dodecenoyl-CoA + FADH2 (R03857, EC 1.3.8.7). Catalysed by acyl-CoA dehydrogenase: EYB58_07025.
10) 2-trans-Dodecenoyl-CoA <=> (S)-3-Hydroxydodecanoyl-CoA. Reaction R04170.
11) (S)-3-Hydroxydodecanoyl-CoA <=> 3-Oxododecanoyl-CoA. (S)-3-Hydroxydodecanoyl-CoA + NAD+ <=> 3-Oxododecanoyl-CoA + NADH + H+ (R04741, EC 1.1.1.35). Catalysed by 3-hydroxyacyl-CoA dehydrogenase: EYB58_05640.
12) 3-Oxododecanoyl-CoA <=> Decanoyl-CoA + Acetyl-CoA. Decanoyl-CoA + Acetyl-CoA <=> CoA + 3-Oxododecanoyl-CoA (R04742, EC 2.3.1.16). Catalysed by acetyl-CoA acyltransferase: EYB58_05645.
13) Decanoyl-CoA => trans-Dec-2-enoyl-CoA. Decanoyl-CoA + FAD <=> trans-Dec-2-enoyl-CoA + FADH2 (R04754, EC 1.3.8.7). Catalysed by acyl-CoA dehydrogenase: EYB58_07025.
14) trans-Dec-2-enoyl-CoA <=> (S)-Hydroxydecanoyl-CoA. Reaction R04744.
15) (S)-Hydroxydecanoyl-CoA <=> 3-Oxodecanoyl-CoA. (S)-Hydroxydecanoyl-CoA + NAD+ <=> 3-Oxodecanoyl-CoA + NADH + H+ (R04743, EC 1.1.1.35). Catalysed by 3-hydroxyacyl-CoA dehydrogenase: EYB58_05640.
16) 3-Oxodecanoyl-CoA <=> Octanoyl-CoA + Acetyl-CoA. Octanoyl-CoA + Acetyl-CoA <=> CoA + 3-Oxodecanoyl-CoA (R03778, EC 2.3.1.16). Catalysed by acetyl-CoA acyltransferase: EYB58_05645.
17) Octanoyl-CoA => trans-Oct-2-enoyl-CoA. Octanoyl-CoA + FAD <=> trans-Oct-2-enoyl-CoA + FADH2 (R03777, EC 1.3.8.7). Catalysed by acyl-CoA dehydrogenase: EYB58_07025.
18) trans-Oct-2-enoyl-CoA <=> (S)-3-Hydroxyoctanoyl-CoA. Reaction R04746.
19) (S)-3-Hydroxyoctanoyl-CoA <=> 3-Oxooctanoyl-CoA. (S)-3-Hydroxyoctanoyl-CoA + NAD+ <=> 3-Oxooctanoyl-CoA + NADH + H+ (R04745, EC 1.1.1.35). Catalysed by 3-hydroxyacyl-CoA dehydrogenase: EYB58_05640.
20) 3-Oxooctanoyl-CoA <=> Hexanoyl-CoA + Acetyl-CoA. Hexanoyl-CoA + Acetyl-CoA <=> CoA + 3-Oxooctanoyl-CoA (R04747, EC 2.3.1.16). Catalysed by acetyl-CoA acyltransferase: EYB58_05645.
21) Hexanoyl-CoA => trans-Hex-2-enoyl-CoA. Hexanoyl-CoA + FAD <=> trans-Hex-2-enoyl-CoA + FADH2 (R04751, EC 1.3.8.1, 1.3.8.7). Catalysed by butyryl-CoA dehydrogenase: EYB58_07390, EYB58_12215; acyl-CoA dehydrogenase: EYB58_07025.
22) trans-Hex-2-enoyl-CoA <=> (S)-Hydroxyhexanoyl-CoA. Reaction R04749.
23) (S)-Hydroxyhexanoyl-CoA <=> 3-Oxohexanoyl-CoA. (S)-Hydroxyhexanoyl-CoA + NAD+ <=> 3-Oxohexanoyl-CoA + NADH + H+ (R04748, EC 1.1.1.35). Catalysed by 3-hydroxyacyl-CoA dehydrogenase: EYB58_05640.
24) 3-Oxohexanoyl-CoA <=> Butanoyl-CoA + Acetyl-CoA. Acetyl-CoA + Butanoyl-CoA <=> CoA + 3-Oxohexanoyl-CoA (R01177, EC 2.3.1.16, 2.3.1.9). Catalysed by acetyl-CoA C-acetyltransferase: EYB58_03640, EYB58_04425, EYB58_07500, EYB58_08925; acetyl-CoA acyltransferase: EYB58_05645.
25) Butanoyl-CoA <=> Crotonoyl-CoA. Butanoyl-CoA + FAD <=> FADH2 + Crotonoyl-CoA (R01175, EC 1.3.8.1, 1.3.8.7). Catalysed by butyryl-CoA dehydrogenase: EYB58_07390, EYB58_12215; acyl-CoA dehydrogenase: EYB58_07025.
26) Crotonoyl-CoA <=> (S)-3-Hydroxybutanoyl-CoA. Reaction R03026.
27) (S)-3-Hydroxybutanoyl-CoA <=> Acetoacetyl-CoA. (S)-3-Hydroxybutanoyl-CoA + NAD+ <=> Acetoacetyl-CoA + NADH + H+ (R01975, EC 1.1.1.35). Catalysed by 3-hydroxyacyl-CoA dehydrogenase: EYB58_05640.
28) Acetoacetyl-CoA <=> Acetyl-CoA. 2 Acetyl-CoA <=> CoA + Acetoacetyl-CoA (R00238, EC 2.3.1.16, 2.3.1.9). Catalysed by acetyl-CoA C-acetyltransferase: EYB58_03640, EYB58_04425, EYB58_07500, EYB58_08925; acetyl-CoA acyltransferase: EYB58_05645.

Further reactions
Acetyl-[acyl-carrier protein] + Malonyl-[acyl-carrier protein] => Acetoacetyl-[acp]. Acetyl-[acyl-carrier protein] + Malonyl-[acyl-carrier protein] <=> Acetoacetyl-[acp] + CO2 + Acyl-carrier protein (R04355, EC 2.3.1.179, 2.3.1.41). Catalysed by 3-oxoacyl-[acyl-carrier-protein] synthase I: EYB58_10560; 3-oxoacyl-[acyl-carrier-protein] synthase II: EYB58_10650, EYB58_10660, EYB58_10665, EYB58_10730.
Acetoacetyl-[acp] => (3R)-3-Hydroxybutanoyl-[acyl-carrier protein]. (3R)-3-Hydroxybutanoyl-[acyl-carrier protein] + NADP+ <=> Acetoacetyl-[acp] + NADPH + H+ (R04533, EC 1.1.1.100). Catalysed by 3-oxoacyl-[acyl-carrier protein] reductase: EYB58_05110, fabG (EYB58_10795).
(3R)-3-Hydroxybutanoyl-[acyl-carrier protein] => But-2-enoyl-[acyl-carrier protein]. (3R)-3-Hydroxybutanoyl-[acyl-carrier protein] <=> But-2-enoyl-[acyl-carrier protein] + H2O (R04428, EC 4.2.1.59). Catalysed by 3-hydroxyacyl-[acyl-carrier-protein] dehydratase: EYB58_10525.
Butyryl-[acp] + Malonyl-[acyl-carrier protein] => 3-Oxohexanoyl-[acp]. Butyryl-[acp] + Malonyl-[acyl-carrier protein] <=> 3-Oxohexanoyl-[acp] + CO2 + Acyl-carrier protein (R04952, EC 2.3.1.179, 2.3.1.41). Catalysed by 3-oxoacyl-[acyl-carrier-protein] synthase I: EYB58_10560; 3-oxoacyl-[acyl-carrier-protein] synthase II: EYB58_10650, EYB58_10660, EYB58_10665, EYB58_10730.
3-Oxohexanoyl-[acp] => (3R)-3-Hydroxyhexanoyl-[acyl-carrier protein]. (3R)-3-Hydroxyhexanoyl-[acyl-carrier protein] + NADP+ <=> 3-Oxohexanoyl-[acp] + NADPH + H+ (R04953, EC 1.1.1.100). Catalysed by 3-oxoacyl-[acyl-carrier protein] reductase: EYB58_05110, fabG.
(3R)-3-Hydroxyhexanoyl-[acyl-carrier protein] => trans-Hex-2-enoyl-[acp]. (3R)-3-Hydroxyhexanoyl-[acyl-carrier protein] <=> trans-Hex-2-enoyl-[acp] + H2O (R04954, EC 4.2.1.59). Catalysed by 3-hydroxyacyl-[acyl-carrier-protein] dehydratase: EYB58_10525.
Hexanoyl-[acp] + Malonyl-[acyl-carrier protein] => 3-Oxooctanoyl-[acp]. Hexanoyl-[acp] + Malonyl-[acyl-carrier protein] <=> 3-Oxooctanoyl-[acp] + CO2 + Acyl-carrier protein (R04957, EC 2.3.1.179, 2.3.1.41). Catalysed by 3-oxoacyl-[acyl-carrier-protein] synthase I: EYB58_10560; 3-oxoacyl-[acyl-carrier-protein] synthase II: EYB58_10650, EYB58_10660, EYB58_10665, EYB58_10730.
3-Oxooctanoyl-[acp] => (3R)-3-Hydroxyoctanoyl-[acyl-carrier protein]. (3R)-3-Hydroxyoctanoyl-[acyl-carrier protein] + NADP+ <=> 3-Oxooctanoyl-[acp] + NADPH + H+ (R04536, EC 1.1.1.100). Catalysed by 3-oxoacyl-[acyl-carrier protein] reductase: EYB58_05110, fabG.
(3R)-3-Hydroxyoctanoyl-[acyl-carrier protein] => trans-Oct-2-enoyl-[acp]. (3R)-3-Hydroxyoctanoyl-[acyl-carrier protein] <=> trans-Oct-2-enoyl-[acp] + H2O (R04537, EC 4.2.1.59). Catalysed by 3-hydroxyacyl-[acyl-carrier-protein] dehydratase: EYB58_10525.
Octanoyl-[acp] + Malonyl-[acyl-carrier protein] => 3-Oxodecanoyl-[acp]. Octanoyl-[acp] + Malonyl-[acyl-carrier protein] <=> 3-Oxodecanoyl-[acp] + CO2 + Acyl-carrier protein (R04960, EC 2.3.1.179, 2.3.1.41). Catalysed by 3-oxoacyl-[acyl-carrier-protein] synthase I: EYB58_10560; 3-oxoacyl-[acyl-carrier-protein] synthase II: EYB58_10650, EYB58_10660, EYB58_10665, EYB58_10730.
3-Oxodecanoyl-[acp] => (3R)-3-Hydroxydecanoyl-[acyl-carrier protein]. (3R)-3-Hydroxydecanoyl-[acyl-carrier protein] + NADP+ <=> 3-Oxodecanoyl-[acp] + NADPH (R04534, EC 1.1.1.100). Catalysed by 3-oxoacyl-[acyl-carrier protein] reductase: EYB58_05110, fabG.
(3R)-3-Hydroxydecanoyl-[acyl-carrier protein] => trans-Dec-2-enoyl-[acp]. (3R)-3-Hydroxydecanoyl-[acyl-carrier protein] <=> trans-Dec-2-enoyl-[acp] + H2O (R04535, EC 4.2.1.59). Catalysed by 3-hydroxyacyl-[acyl-carrier-protein] dehydratase: EYB58_10525.
Decanoyl-[acp] + Malonyl-[acyl-carrier protein] => 3-Oxododecanoyl-[acp]. Decanoyl-[acp] + Malonyl-[acyl-carrier protein] <=> 3-Oxododecanoyl-[acp] + CO2 + Acyl-carrier protein (R04963, EC 2.3.1.179, 2.3.1.41). Catalysed by 3-oxoacyl-[acyl-carrier-protein] synthase I: EYB58_10560; 3-oxoacyl-[acyl-carrier-protein] synthase II: EYB58_10650, EYB58_10660, EYB58_10665, EYB58_10730.
3-Oxododecanoyl-[acp] => (3R)-3-Hydroxydodecanoyl-[acyl-carrier protein]. (3R)-3-Hydroxydodecanoyl-[acyl-carrier protein] + NADP+ <=> 3-Oxododecanoyl-[acp] + NADPH + H+ (R04964, EC 1.1.1.100). Catalysed by 3-oxoacyl-[acyl-carrier protein] reductase: EYB58_05110, fabG.
(3R)-3-Hydroxydodecanoyl-[acyl-carrier protein] => trans-Dodec-2-enoyl-[acp]. (3R)-3-Hydroxydodecanoyl-[acyl-carrier protein] <=> trans-Dodec-2-enoyl-[acp] + H2O (R04965, EC 4.2.1.59). Catalysed by 3-hydroxyacyl-[acyl-carrier-protein] dehydratase: EYB58_10525.
Dodecanoyl-[acyl-carrier protein] + Malonyl-[acyl-carrier protein] => 3-Oxotetradecanoyl-[acp]. Dodecanoyl-[acyl-carrier protein] + Malonyl-[acyl-carrier protein] <=> 3-Oxotetradecanoyl-[acp] + CO2 + Acyl-carrier protein (R04726, EC 2.3.1.179, 2.3.1.41). Catalysed by 3-oxoacyl-[acyl-carrier-protein] synthase I: EYB58_10560; 3-oxoacyl-[acyl-carrier-protein] synthase II: EYB58_10650, EYB58_10660, EYB58_10665, EYB58_10730.
3-Oxotetradecanoyl-[acp] => (3R)-3-Hydroxytetradecanoyl-[acyl-carrier protein]. (3R)-3-Hydroxytetradecanoyl-[acyl-carrier protein] + NADP+ <=> 3-Oxotetradecanoyl-[acp] + NADPH + H+ (R04566, EC 1.1.1.100). Catalysed by 3-oxoacyl-[acyl-carrier protein] reductase: EYB58_05110, fabG.
(3R)-3-Hydroxytetradecanoyl-[acyl-carrier protein] => trans-Tetradec-2-enoyl-[acp]. (3R)-3-Hydroxytetradecanoyl-[acyl-carrier protein] <=> trans-Tetradec-2-enoyl-[acp] + H2O (R04568, EC 4.2.1.59). Catalysed by 3-hydroxyacyl-[acyl-carrier-protein] dehydratase: EYB58_10525.
Tetradecanoyl-[acp] + Malonyl-[acyl-carrier protein] => 3-Oxohexadecanoyl-[acp]. Tetradecanoyl-[acp] + Malonyl-[acyl-carrier protein] <=> 3-Oxohexadecanoyl-[acp] + CO2 + Acyl-carrier protein (R04968, EC 2.3.1.179, 2.3.1.41). Catalysed by 3-oxoacyl-[acyl-carrier-protein] synthase I: EYB58_10560; 3-oxoacyl-[acyl-carrier-protein] synthase II: EYB58_10650, EYB58_10660, EYB58_10665, EYB58_10730.
3-Oxohexadecanoyl-[acp] => (3R)-3-Hydroxypalmitoyl-[acyl-carrier protein]. (3R)-3-Hydroxypalmitoyl-[acyl-carrier protein] + NADP+ <=> 3-Oxohexadecanoyl-[acp] + NADPH + H+ (R04543, EC 1.1.1.100). Catalysed by 3-oxoacyl-[acyl-carrier protein] reductase: EYB58_05110, fabG.
(3R)-3-Hydroxypalmitoyl-[acyl-carrier protein] => trans-Hexadec-2-enoyl-[acp]. (3R)-3-Hydroxypalmitoyl-[acyl-carrier protein] <=> trans-Hexadec-2-enoyl-[acp] + H2O (R04544, EC 4.2.1.59). Catalysed by 3-hydroxyacyl-[acyl-carrier-protein] dehydratase: EYB58_10525.
Acetyl-CoA + Malonyl-[acyl-carrier protein] => Acetoacetyl-[acp]. Acetyl-CoA + Malonyl-[acyl-carrier protein] <=> Acetoacetyl-[acp] + CoA + CO2 (R10707, EC 2.3.1.180). Catalysed by 3-oxoacyl-[acyl-carrier-protein] synthase III: EYB58_10635, EYB58_16395.
Hexadecanoic acid => Palmitoyl-CoA. ATP + Hexadecanoic acid + CoA <=> AMP + Palmitoyl-CoA + Diphosphate (R01280, EC 6.2.1.3). Catalysed by long-chain-fatty-acid---CoA ligase: EYB58_15195, EYB58_21885.
Hexadecanoyl-[acp] => 3-Oxostearoyl-[acp]. Hexadecanoyl-[acp] + Malonyl-[acyl-carrier protein] <=> 3-Oxostearoyl-[acp] + Acyl-carrier protein + CO2 (R07762, EC 2.3.1.179, 2.3.1.41). Catalysed by 3-oxoacyl-[acyl-carrier-protein] synthase I: EYB58_10560; 3-oxoacyl-[acyl-carrier-protein] synthase II: EYB58_10650, EYB58_10660, EYB58_10665, EYB58_10730.
3-Oxostearoyl-[acp] => (3R)-3-Hydroxyoctadecanoyl-[acyl-carrier protein]. 3-Oxostearoyl-[acp] + NADPH + H+ <=> (3R)-3-Hydroxyoctadecanoyl-[acyl-carrier protein] + NADP+ (R07763, EC 1.1.1.100). Catalysed by 3-oxoacyl-[acyl-carrier protein] reductase: EYB58_05110, fabG.
(3R)-3-Hydroxyoctadecanoyl-[acyl-carrier protein] => (2E)-Octadecenoyl-[acp]. (3R)-3-Hydroxyoctadecanoyl-[acyl-carrier protein] <=> (2E)-Octadecenoyl-[acp] + H2O (R07764, EC 2.3.1.-, 4.2.1.-). Catalysed by 3-hydroxyacyl-[acyl-carrier-protein] dehydratase: EYB58_10525.

Modules complete in this genome
beta-Oxidation, acyl-CoA synthesis (M00086)
